A KEGG organism pathway
Organism: Sporosarcina sp. P37 (Prokaryotes > Bacteria > Bacilli > Sporosarcina)
The steps and any description are KEGG's general ones. This genome's genes are matched to them by orthology.

[Reactions]
  L-Glutamate => gamma-L-Glutamyl-L-cysteine. ATP + L-Glutamate + L-Cysteine <=> ADP + Orthophosphate + gamma-L-Glutamyl-L-cysteine (R00894, EC 6.3.2.2). Catalysed by glutamate---cysteine ligase: SporoP37_09440.
  5-Oxoproline => L-Glutamate. ATP + 5-Oxoproline + 2 H2O <=> ADP + Orthophosphate + L-Glutamate (R00251, EC 3.5.2.9). Catalysed by 5-oxoprolinase (ATP-hydrolysing) subunit A: SporoP37_13245.
  NADPH + Glutathione disulfide => NADP+ + Glutathione. 2 Glutathione + NADP+ <=> Glutathione disulfide + NADPH + H+ (R00115, EC 1.8.1.7). Catalysed by glutathione reductase (NADPH): SporoP37_03385.
  Glutathione => Glutathione disulfide. Hydrogen peroxide + 2 Glutathione <=> Glutathione disulfide + 2 H2O (R00274, EC 1.11.1.9). Catalysed by glutathione peroxidase: SporoP37_09660.
  Cys-Gly => Glycine + L-Cysteine. Cys-Gly + H2O <=> L-Cysteine + Glycine (R00899, EC 3.4.11.1). Catalysed by leucyl aminopeptidase: SporoP37_04465.
  R-S-Cysteinylglycine => S-Substituted L-cysteine + Glycine. R-S-Cysteinylglycine + H2O <=> S-Substituted L-cysteine + Glycine (R04951, EC 3.4.11.1). Catalysed by leucyl aminopeptidase: SporoP37_04465.
  NADP+ => NADPH. Isocitrate + NADP+ <=> 2-Oxoglutarate + CO2 + NADPH + H+ (R00267, EC 1.1.1.42). Catalysed by isocitrate dehydrogenase: SporoP37_02920.
  Putrescine => Spermidine. S-Adenosylmethioninamine + Putrescine <=> 5'-Methylthioadenosine + Spermidine (R01920, EC 2.5.1.16). Catalysed by spermidine synthase: SporoP37_06050.
  Cadaverine => Aminopropylcadaverine. S-Adenosylmethioninamine + Cadaverine <=> 5'-Methylthioadenosine + Aminopropylcadaverine (R08359, EC 2.5.1.16). Catalysed by spermidine synthase: SporoP37_06050.

Name of this pathway: Glutathione metabolism - Sporosarcina sp. P37
KEGG pathway spop00480
Class: Metabolism > Metabolism of other amino acids
